One subsystem of GCA_001314995.1 (dienerlab/2026_strain_course), a genome-scale metabolic model of an organism or community that the file does not name: 3 reactions and 1 gene.

- ATP + CoA + Acetate → H+ + AMP + PPi + Acetyl-CoA in the cytosol. Acetate:CoA ligase (AMP-forming) (EC 6.2.1.1), encoded by CP012938_1_3805. KEGG R00235; MetaNetX MNXR95413.
- ATP + Acetate → PPi + Acetyl adenylate in the cytosol. ATP:acetate adenylyltransferase (EC 6.2.1.1), encoded by CP012938_1_3805. KEGG R00316; MetaNetX MNXR105307.
- CoA + Acetyl adenylate → H+ + AMP + Acetyl-CoA in the cytosol. acetyl adenylate:CoA acetyltransferase (EC 6.2.1.1), encoded by CP012938_1_3805. KEGG R00236; MetaNetX MNXR105304.

Subsystem: PWY-8328